Glycerolipid metabolism in an organism or community that the file does not name
Subsystem of unknown_taxon_SEED_model (freiburgermsu/CommScores), a genome-scale metabolic model of an organism or community that the file does not name. It holds 4 reactions and 10 genes.
The model file names no subsystems; reactions are grouped by the subsystem or pathway that their identifiers have in BiGG, VMH, KEGG or MetaCyc, so a group may be only a fragment of its pathway.

reaction | equation | compartment | EC | gene rule | PMID
rxn00762_c0: glycerol NAD plus 2 oxidoreductase | NAD + Glycerol <-> NADH + H+ + Glycerone | cytosol | 1.1.1.6 | LA_S10_assembly.RAST.CDS.3803 or LA_S10_assembly.RAST.CDS.3803_mRNA | -
rxn00744_c0: ATP:glycerone phosphotransferase | ATP + Glycerone -> ADP + H+ + Glycerone-phosphate | cytosol | 2.7.1.29 | LA_S10_assembly.RAST.CDS.2988 or LA_S10_assembly.RAST.CDS.2988_mRNA | -
rxn00615_c0: ATP:glycerol 3-phosphotransferase | ATP + Glycerol -> ADP + H+ + Glycerol-3-phosphate | cytosol | 2.7.1.30 | LA_S10_assembly.RAST.CDS.3819 or LA_S10_assembly.RAST.CDS.3819_mRNA | -
rxn00763_c0: Glycerol:NAD+ oxidoreductase | NAD + Glycerol <-> NADH + H+ + D-Glyceraldehyde | cytosol | 1.1.1.-, 1.1.1.1, 1.1.1.21 | LA_S10_assembly.RAST.CDS.1631 or LA_S10_assembly.RAST.CDS.2989 or LA_S10_assembly.RAST.CDS.3283 or LA_S10_assembly.RAST.CDS.3283_mRNA | -

Genes: LA_S10_assembly.RAST.CDS.3803, LA_S10_assembly.RAST.CDS.3803_mRNA, LA_S10_assembly.RAST.CDS.3819, LA_S10_assembly.RAST.CDS.3819_mRNA, LA_S10_assembly.RAST.CDS.1631, LA_S10_assembly.RAST.CDS.2989, LA_S10_assembly.RAST.CDS.3283, LA_S10_assembly.RAST.CDS.3283_mRNA, LA_S10_assembly.RAST.CDS.2988, LA_S10_assembly.RAST.CDS.2988_mRNA